Folate Metabolism in Facklamia languida CCUG 37842
Subsystem of EMBL GEMs Facklamia languida CCUG 37842, a genome-scale metabolic model of Facklamia languida CCUG 37842. It holds 11 reactions and 9 genes.
The model file names no subsystems; reactions are grouped by the subsystem or pathway that their identifiers have in BiGG, VMH, KEGG or MetaCyc, so a group may be only a fragment of its pathway.

reaction | equation | compartment | EC | gene rule | PMID
Alkaline phosphatase  Dihydroneopterin | 2-Amino-4-hydroxy-6-(erythro-1,2,3-trihydroxypropyl)dihydropteridine triphosphate + 3 H2O → Dihydroneopterin + 2 H+ + 3 Phosphate | cytosol | 3.1.3.1 | WP_006307956.1 | -
Dihydrofolate reductase | 7,8-Dihydrofolate + NADP+ ⇌ NADPH + Folate | cytosol | - | WP_006309603.1 | -
Formate-tetrahydrofolate ligase | ATP + Formate + 5,6,7,8-Tetrahydrofolate → 10-Formyltetrahydrofolate + ADP + Phosphate | cytosol | 6.3.4.3 | WP_006308439.1 or WP_006308440.1 | -
Methenyltetrahydrofolate cyclohydrolase | H2O + 5,10-Methenyltetrahydrofolate ⇌ 10-Formyltetrahydrofolate + H+ | cytosol | 3.5.4.9 | WP_006308438.1 or WP_006308439.1 or WP_006308440.1 | -
Glycolaldehyde dehydrogenase | Glycolaldehyde + H2O + NAD+ → Glycolate + 2 H+ + NADH | cytosol | 1.2.1.21 | - | -
2-amino-4-hydroxy-6-hydroxymethyldihydropteridine diphosphokinase | ATP + 2 Amino 4 hydroxy 6 hydroxymethyl 7 8 dihydropteridine → AMP + H+ + 2 Amino 4 hydroxy 6 hydroxymethyl 7 8 dihydropteridine diphosphate | cytosol | - | WP_006307940.1 | -
Dihydropteroate synthase | 4-Aminobenzoate + 2 Amino 4 hydroxy 6 hydroxymethyl 7 8 dihydropteridine diphosphate → Dihydropteroate + Diphosphate | cytosol | 2.5.1.15 | WP_006307942.1 | -
Methylenetetrahydrofolate dehydrogenase (NADP) | 5,10-Methylenetetrahydrofolate + NADP+ ⇌ 5,10-Methenyltetrahydrofolate + NADPH | cytosol | 1.5.1.5 | WP_006308439.1 | -
Tetrahydrofolate aminomethyltransferase | H2O + 5,10-Methenyltetrahydrofolate → 5-Formyltetrahydrofolate + H+ | cytosol | 2.1.2.10 | WP_006308053.1 | -
Aminomethyltransferase | 5-Formyltetrahydrofolate + H+ → H2O + 5,10-Methenyltetrahydrofolate | cytosol | 2.1.2.10 | WP_006309598.1 | -
5 formethyltetrahydrofolate cyclo ligase | 5-Formyltetrahydrofolate + ATP → ADP + 5,10-Methenyltetrahydrofolate + Phosphate | cytosol | 6.3.3.2 | WP_006309598.1 | -

Genes: WP_006307956.1, WP_006309603.1, WP_006307942.1, WP_006309598.1, WP_006308439.1, WP_006308440.1, WP_006307940.1, WP_006308438.1, WP_006308053.1